One subsystem of Generated by homology with MetaCyc database (JunGeng/Microbiota-D3), a genome-scale metabolic model of an organism or community that the file does not name: 3 reactions and 3 genes.

reaction | equation | compartment | EC | gene rule | PMID
UMP kinase | ATP + UMP → ADP + UDP | system | 2.7.4.22, 2.7.4.14 | WP_024852815.1 | -
UDP kinase | ATP + UDP → ADP + UTP | system | 2.7.4.6 | WP_022037026.1 | -
CTP synthetase;CTP synthase | ATP + L-glutamine + UTP + H2O → ADP + CTP + L-glutamate + 2 H+ + phosphate | system | 6.3.4.2 | WP_004844357.1 | -

Subsystem: UTP and CTP de novo biosynthesis